One subsystem of AGORA2 Escherichia coli KTE49, a genome-scale metabolic model of Escherichia coli KTE49, version 2.01: 16 reactions and 19 genes.

- 2-Deoxy-5-hydroxymethylcytidine-5-diphosphate + ATP <-> 2-Deoxy-5-hydroxymethylcytidine-5-triphosphate + ADP in the cytosol. ATP:2-deoxy-5-hydroxymethylcytidine-5-diphosphate phosphotransferase, encoded by WP_000963841.1.
- cytosine + H2O + H+ -> Ammonium + uracil in the cytosol. Cytosine Deaminase (EC 3.5.4.1), encoded by WP_001295811.1 or A1S7_RS19475. Rhea 20608; KEGG R00974; MetaNetX MNXR96927.
- phosphate + Uridine <-> alpha-D-Ribose 1-phosphate + uracil in the cytosol. Pyrimidine-Nucleoside Phosphorylase (Uracil) (EC 2.4.2.2, 2.4.2.3), encoded by A1S7_RS01120 or WP_000045178.1. Rhea 24391; KEGG R01876; MetaNetX MNXR103377.
- dCTP + 2 H2O -> dUMP + Ammonium + Diphosphate in the cytosol. dCTP aminohydrolase (dUMP-forming), encoded by WP_000553553.1 or A1S7_RS09660. MetaNetX MNXR93919.
- dUMP + H2O -> Deoxyuridine + phosphate in the cytosol. 5-Nucleotidase (dUMP) (EC 3.1.3.5, 3.1.3.89), encoded by (A1S7_RS00355 or A1S7_RS18850) or A1S7_RS07030. Rhea 29358; KEGG R02102; MetaNetX MNXR102028.
- 5,6-dihydrouracil + H2O -> N-carbamoyl-beta-alaninate + H+ in the cytosol. Dihydropyrimidinase (5, 6-Dihydrouracil) (EC 3.5.2.2), encoded by A1S7_RS22615. Rhea 16124; KEGG R02269; MetaNetX MNXR97432.
- 5,6-dihydrothymine + H2O -> 3-Ureidoisobutyrate + H+ in the cytosol. Dihydropyrimidinase (Dihydrothymine) (EC 3.5.2.2), encoded by A1S7_RS22615. MetaNetX MNXR97433.
- dUTP + H2O -> dUMP + H+ + Diphosphate in the cytosol. DUTP Diphosphatase (EC 3.6.1.-, 3.6.1.23, 3.6.1.9), encoded by (A1S7_RS02140 or WP_000976070.1) or (WP_000892317.1 or WP_001296428.1 or A1S7_RS04965). Rhea 10251; KEGG R02100; MetaNetX MNXR97822.
- 5-Methylcytosine + H2O + H+ -> Ammonium + Thymine in the cytosol. 5-Methylcytosine aminohydrolase (EC 3.5.4.1), encoded by WP_001295811.1 or A1S7_RS19475. MetaNetX MNXR83288.
- phosphate + Thymidine <-> 2-Deoxy-D-ribose 1-phosphate + Thymine in the cytosol. Thymidine Phosphorylase (EC 2.4.2.2, 2.4.2.4), encoded by WP_000477800.1 or A1S7_RS21305. KEGG R01570; MetaNetX MNXR104887.
- H2O + UMP -> phosphate + Uridine in the cytosol. 5-Nucleotidase (UMP) (EC 3.1.3.5), encoded by A1S7_RS00355 or A1S7_RS18850. Rhea 29362; KEGG R00963; MetaNetX MNXR102032.
- dCMP + H2O -> Deoxycytidine + phosphate in the cytosol. 5-Nucleotidase (dCMP) (EC 3.1.3.5, 3.1.3.89), encoded by A1S7_RS00355 or A1S7_RS18850. Rhea 29366; KEGG R01664; MetaNetX MNXR102033.
- Deoxycytidine + H2O + H+ -> Deoxyuridine + Ammonium in the cytosol. Deoxycytidine Deaminase (EC 3.5.4.5), encoded by (A1S7_RS09660 or WP_000553553.1) or A1S7_RS18610. Rhea 13436; KEGG R02485; MetaNetX MNXR97207.
- CMP + H2O -> Cytidine + phosphate in the cytosol. 5-Nucleotidase (CMP) (EC 3.1.3.5, 3.1.3.91), encoded by A1S7_RS18850 or A1S7_RS00355. Rhea 29370; KEGG R00511; MetaNetX MNXR102034.
- Cytidine + H2O + H+ -> Ammonium + Uridine in the cytosol. Cytidine Deaminase (EC 3.5.4.5), encoded by (A1S7_RS09660 or WP_000553553.1) or A1S7_RS18610. Rhea 16072; KEGG R01878; MetaNetX MNXR97039.
- dTMP + H2O -> phosphate + Thymidine in the cytosol. 5-Nucleotidase (dTMP) (EC 3.1.3.35, 3.1.3.5, 3.1.3.89), encoded by A1S7_RS00355 or A1S7_RS18850. Rhea 11083; KEGG R01569; MetaNetX MNXR102035.

Genes: WP_000963841.1, WP_001295811.1, A1S7_RS19475, A1S7_RS09660, WP_000553553.1, A1S7_RS18610, A1S7_RS22615, A1S7_RS02140, WP_000976070.1, WP_000892317.1, WP_001296428.1, A1S7_RS04965, A1S7_RS00355, A1S7_RS18850, A1S7_RS07030, A1S7_RS01120, WP_000045178.1, WP_000477800.1, A1S7_RS21305

Subsystem: Pyrimidine catabolism